Pentose phosphate pathway in Saccharomyces cerevisiae
Subsystem of Lahtvee2016 - Automatically generated model for S. cerevisiae - temp38_1 (BioModels MODEL1511100028), a genome-scale metabolic model of Saccharomyces cerevisiae. It holds 10 reactions.

- alpha-D-ribose 1-phosphate ⇌ D-ribose 5-phosphate in the cytosol. Phosphoglucomutase-1 (EC 5.4.2.2), no gene assigned.
- D-ribulose 5-phosphate ⇌ D-ribose 5-phosphate in the cytosol. Ribose-5-phosphate isomerase (EC 5.3.1.6), no gene assigned.
- D-ribose 5-phosphate + D-xylulose 5-phosphate ⇌ D-glyceraldehyde 3-phosphate + sedoheptulose 7-phosphate in the cytosol. Transketolase 1 (EC 2.2.1.1), no gene assigned.
- D-glyceraldehyde 3-phosphate + sedoheptulose 7-phosphate ⇌ D-erythrose 4-phosphate + beta-D-fructofuranose 6-phosphate in the cytosol. Transaldolase (EC 2.2.1.2), no gene assigned.
- D-erythrose 4-phosphate + D-xylulose 5-phosphate ⇌ D-glyceraldehyde 3-phosphate + beta-D-fructofuranose 6-phosphate in the cytosol. Transketolase 1 (EC 2.2.1.1), no gene assigned.
- D-glucose 1-phosphate ⇌ alpha-D-glucose 6-phosphate in the cytosol. Phosphoglucomutase-1 (EC 5.4.2.2), no gene assigned.
- 6-O-phosphono-D-glucono-1,5-lactone + H2O → 6-phospho-D-gluconate in the cytosol. Probable 6-phosphogluconolactonase 1 (EC 3.1.1.31), no gene assigned.
- NADP(+) + 6-phospho-D-gluconate → NADPH + D-ribulose 5-phosphate + CO2 in the cytosol. 6-phosphogluconate dehydrogenase, decarboxylating 1 (EC 1.1.1.44), no gene assigned.
- D-ribulose 5-phosphate ⇌ D-xylulose 5-phosphate in the cytosol. Ribulose-phosphate 3-epimerase (EC 5.1.3.1), no gene assigned.
- ATP + D-ribose → ADP + D-ribose 5-phosphate in the cytosol. Probable ribokinase (EC 2.7.1.15), no gene assigned.